Supplementary File S3 iTery101_v2 Genome Scale Reconstruction (boylelab/Joseph-Gardner-Dissertation): Amino acid metabolism or Cysteine and methionine metabolism
Organism: an organism or community that the file does not name
3 reactions and 3 genes.

- H2O + S-Adenosylhomocysteine -> Adenosine + Homocysteine in the cytosol. S-Adenosyl-L-homocysteine hydrolase (EC 3.3.1.1), encoded by Tery_2623.
- 2-aminoprop-2-enoate -> 2-iminopropanoate in the cytosol. 2-Aminoprop-2-enoate Isomer, spontaneous (no gene).
- H+ + H2O + 2-aminoprop-2-enoate -> Pyruvate + Ammonium in the cytosol. 2-Aminoprop-2-enoate hydrolysis (EC 4.4.1.8), encoded by (Tery_1438) and (Tery_4459).

Genes: Tery_2623, Tery_1438, Tery_4459